NAD metabolism in Mogibacterium timidum ATCC 33093
Subsystem of AGORA 1.03 Mogibacterium timidum ATCC 33093, a genome-scale metabolic model of Mogibacterium timidum ATCC 33093. It holds 11 reactions and 5 genes.

- ATP + Nicotinamide adenine dinucleotide => ADP + proton + Nicotinamide adenine dinucleotide phosphate in the cytosol. NAD Kinase (EC 2.7.1.23), encoded by g.212219.CDS.1411.
- dTTP + Nicotinamide adenine dinucleotide => dTDP + proton + Nicotinamide adenine dinucleotide phosphate in the cytosol. NAD kinase (dTTP) (EC 2.7.1.23), encoded by g.212219.CDS.1411.
- Water + Nicotinamide adenine dinucleotide => ADPribose + proton + Nicotinamide in the cytosol. NAD Nucleosidase (EC 3.2.2.5, 3.2.2.6, 3.5.1.-), no gene assigned.
- Water + Nicotinamide => Nicotinate + Ammonium in the cytosol. nicotinamidase (EC 3.5.1.19), no gene assigned.
- proton + Nicotinate + 5-Phospho-alpha-D-ribose 1-diphosphate => Nicotinate D-ribonucleotide + Diphosphate in the cytosol. NAPRTase (EC 2.4.2.11), encoded by g.212219.CDS.468.
- ATP + proton + Nicotinate D-ribonucleotide => Deamino-NAD+ + Diphosphate in the cytosol. Nicotinate-Nucleotide Adenylyltransferase (EC 2.7.7.1, 2.7.7.18), encoded by g.212219.CDS.1241 or g.212219.CDS.1241.
- ATP + Deamino-NAD+ + Ammonium => AMP + proton + Nicotinamide adenine dinucleotide + Diphosphate in the cytosol. NAD synthase (nh3) (EC 6.3.1.5, 6.3.5.1), encoded by g.212219.CDS.1495.
- ATP + Deamino-NAD+ + L-glutamine + Water => AMP + L-glutamate(1-) + proton + Nicotinamide adenine dinucleotide + Diphosphate in the cytosol. NAD Synthase (Glutamine-Hydrolysing) (EC 6.3.5.1), no gene assigned.
- 5,6-Dimethylbenzimidazole + Nicotinate D-ribonucleotide => N1-(5-Phospho-alpha-D-ribosyl)-5,6-dimethylbenzimidazole + proton + Nicotinate in the cytosol. Nicotinate-nucleotide dimethylbenzimidazole phosphoribosyltransferase (EC 2.4.2.21), encoded by unknown gene.
- ATP + proton + NMN => Nicotinamide adenine dinucleotide + Diphosphate in the cytosol. nicotinamide-nucleotide adenylyltransferase (EC 2.7.7.1, 2.7.7.18), encoded by g.212219.CDS.1241.
- ADP + proton + NMN => ATP + N-Ribosylnicotinamide in the cytosol. NMN phosphatase, encoded by g.212219.CDS.1154.